Achromobacter xylosoxidans GCA_001276315.1 (cristalzucsd/Achromobacter_xylosoxidans): Transport, Outer Membrane Porin
Organism: Achromobacter xylosoxidans
92 reactions and 38 genes.
The model file names no subsystems; reactions are grouped by the subsystem or pathway that their identifiers have in BiGG, VMH, KEGG or MetaCyc, so a group may be only a fragment of its pathway.

1. Meso-2,6-Diaminoheptanedioate transport via diffusion (extracellular to periplasm)
   Meso-2,6-Diaminoheptanedioate [extracellular] <-> Meso-2,6-Diaminoheptanedioate [periplasm]
   Genes: G_KOQ57838__46__1

2. Acetate transport via diffusion (extracellular to periplasm)
   Acetate [extracellular] <-> Acetate [periplasm]
   Genes: G_KOQ55376__46__1

3. L-glutamate transport via diffusion (extracellular to periplasm)
   L-Glutamate [extracellular] <-> L-Glutamate [periplasm]

4. Glycine transport via diffusion (extracellular to periplasm)
   Glycine [extracellular] <-> Glycine [periplasm]

5. Glycerol transport via diffusion (extracellular to periplasm)
   Glycerol [extracellular] <-> Glycerol [periplasm]

6. Proton transport via diffusion (extracellular to periplasm)
   H+ [extracellular] <-> H+ [periplasm]

7. H2O transport via diffusion (extracellular to periplasm)
   H2O [extracellular] <-> H2O [periplasm]

8. D-galactonate transport via diffusion (extracellular to periplasm)
   D-Galactonate [extracellular] <-> D-Galactonate [periplasm]
   Genes: G_KOQ53004__46__1 or G_KOQ54691__46__1 or G_KOQ55805__46__1 or G_KOQ56309__46__1

9. D-glucosamine transport via diffusion (extracellular to periplasm)
   D-Glucosamine [extracellular] <-> D-Glucosamine [periplasm]

10. Gamma-butyrobetaine transport via diffusion (extracellular to periplasm)
   Gamma-butyrobetaine [extracellular] <-> Gamma-butyrobetaine [periplasm]
   Genes: G_KOQ60719__46__1

11. L-lactate transport via diffusion (extracellular to periplasm)
   L-Lactate [extracellular] <-> L-Lactate [periplasm]

12. L-histidine transport via diffusion (extracellular to periplasm)
   L-Histidine [extracellular] <-> L-Histidine [periplasm]
   Genes: G_KOQ60886__46__1

13. Hexanoate transport via diffusion (extracellular to periplasm)
   Hexanoate (n-C6:0) [extracellular] <-> Hexanoate (n-C6:0) [periplasm]

14. Hypoxanthine transport via diffusion (extracellular to periplasm)
   Hypoxanthine [extracellular] <-> Hypoxanthine [periplasm]

15. L-isoleucine transport via diffusion (extracellular to periplasm)
   L-Isoleucine [extracellular] <-> L-Isoleucine [periplasm]

16. Inositol transport via diffusion (extracellular to periplasm)
   Myo-Inositol [extracellular] <-> Myo-Inositol [periplasm]
   Genes: G_KOQ60999__46__1

17. Potassium transport via diffusion (extracellular to periplasm)
   Potassium [extracellular] <-> Potassium [periplasm]

18. D-gluconate transport via diffusion (extracellular to periplasm)
   D-Gluconate [extracellular] <-> D-Gluconate [periplasm]

19. L-glutamine transport via diffusion (extracellular to periplasm)
   L-Glutamine [extracellular] <-> L-Glutamine [periplasm]

20. Oxygen transport via diffusion (extracellular to periplasm)
   O2 [extracellular] <-> O2 [periplasm]

21. L-aspartate transport via diffusion (extracellular to periplasm)
   L-Aspartate [extracellular] <-> L-Aspartate [periplasm]

22. L-phenylalanine transport via diffusion (extracellular to periplasm)
   L-Phenylalanine [extracellular] <-> L-Phenylalanine [periplasm]

23. Phosphate transport via diffusion (extracellular to periplasm)
   Phosphate [extracellular] <-> Phosphate [periplasm]

24. L-lysine transport via diffusion (extracellular to periplasm)
   L-Lysine [extracellular] <-> L-Lysine [periplasm]

25. D-fructose transport via diffusion (extracellular to periplasm)
   D-Fructose [extracellular] <-> D-Fructose [periplasm]

26. Fumarate transport via diffusion (extracellular to periplasm)
   Fumarate [extracellular] <-> Fumarate [periplasm]

27. Iron (II) transport via diffusion (extracellular to periplasm)
   Fe2+ [extracellular] <-> Fe2+ [periplasm]
   Genes: G_KOQ60782__46__1 or G_KOQ55356__46__1

28. Nitrite transport via diffusion (extracellular to periplasm)
   Nitrite [extracellular] <-> Nitrite [periplasm]
   Genes: G_KOQ58311__46__1 or G_KOQ58310__46__1

29. Pantothenate transport via diffusion (extracellular to periplasm)
   (R)-Pantothenate [extracellular] <-> (R)-Pantothenate [periplasm]

30. Urea transport via diffusion (extracellular to periplasm)
   Urea [extracellular] <-> Urea [periplasm]

31. L-valine transport via diffusion (extracellular to periplasm)
   L-Valine [extracellular] <-> L-Valine [periplasm]

32. Phosphonate transport via diffusion (extracellular to periplasm)
   Phosphonate [extracellular] <-> Phosphonate [periplasm]
   Genes: G_KOQ57317__46__1

33. L-serine transport via diffusion (extracellular to periplasm)
   L-Serine [extracellular] <-> L-Serine [periplasm]

34. Nitric oxide transport via diffusion (extracellular to periplasm)
   Nitric oxide [extracellular] <-> Nitric oxide [periplasm]

35. Nitrious oxide transport via diffusion (extracellular to periplasm)
   Nitrous oxide [extracellular] <-> Nitrous oxide [periplasm]

36. Phenethylamine transport via diffusion (extracellular to periplasm)
   Phenethylamine [extracellular] <-> Phenethylamine [periplasm]

37. Sulfite transport via diffusion (extracellular to periplasm)
   Sulfite [extracellular] <-> Sulfite [periplasm]
   Genes: G_KOQ55894__46__1

38. Sulfate transport via diffusion (extracellular to periplasm)
   Sulfate [extracellular] <-> Sulfate [periplasm]

39. Succinate transport via diffusion (extracellular to periplasm)
   Succinate [extracellular] <-> Succinate [periplasm]

40. Citrate transport via diffusion (extracellular to periplasm)
   Citrate [extracellular] <-> Citrate [periplasm]
   Genes: G_KOQ52927__46__1

41. L-methionine transport via diffusion (extracellular to periplasm)
   L-Methionine [extracellular] <-> L-Methionine [periplasm]

42. Molybdate transport via diffusion (extracellular to periplasm)
   Molybdate [extracellular] <-> Molybdate [periplasm]
   Genes: G_KOQ58894__46__1

43. Nickel transport via diffusion (extracellular to periplasm)
   Nickel [extracellular] <-> Nickel [periplasm]

44. Nicotinic acid transport via diffusion (extracellular to periplasm)
   Nicotinate [extracellular] <-> Nicotinate [periplasm]

45. Ammonia transport via diffusion (extracellular to periplasm)
   Ammonium [extracellular] <-> Ammonium [periplasm]

46. Hydrogen peroxide transport via diffusion (external)
   Hydrogen peroxide [extracellular] <-> Hydrogen peroxide [periplasm]

47. Adenine transport via diffusion (extracellular to periplasm)
   Adenine [extracellular] <-> Adenine [periplasm]
   Genes: G_KOQ58497__46__1

48. L-alanine transport via diffusion (extracellular to periplasm)
   L-Alanine [extracellular] <-> L-Alanine [periplasm]

49. L-arabinose transport via diffusion (extracellular to periplasm)
   L-Arabinose [extracellular] <-> L-Arabinose [periplasm]
   Genes: G_KOQ58011__46__1

50. L-ascorbate transport via diffusion (extracellular to periplasm)
   L-Ascorbate [extracellular] <-> L-Ascorbate [periplasm]

51. Butyrate transport via diffusion (extracellular to periplasm)
   Butyrate (n-C4:0) [extracellular] <-> Butyrate (n-C4:0) [periplasm]

52. Iron (III) transport via diffusion (extracellular to periplasm)
   Iron (Fe3+) [extracellular] <-> Iron (Fe3+) [periplasm]

53. Magnesium (Mg+2) transport via diffusion (extracellular to periplasm)
   Magnesium [extracellular] <-> Magnesium [periplasm]
   Genes: G_KOQ61210__46__1

54. Zinc (Zn+2) transport via diffusion (extracellular to periplasm)
   Zinc [extracellular] <-> Zinc [periplasm]

55. Cadmium (Cd+2) transport via diffusion (extracellular to periplasm)
   Cadmium [extracellular] <-> Cadmium [periplasm]
   Genes: G_KOQ60486__46__1

56. CO2 transport via diffusion (extracellular to periplasm)
   CO2 [extracellular] <-> CO2 [periplasm]

57. Cobalt (Co+2) transport via diffusion (extracellular to periplasm)
   Co2+ [extracellular] <-> Co2+ [periplasm]

58. Cytosine transport via diffusion (extracellular to periplasm)
   Cytosine [extracellular] <-> Cytosine [periplasm]

59. Xanthosine transport via diffusion (extracellular to periplasm)
   Xanthosine [extracellular] <-> Xanthosine [periplasm]
   Genes: G_KOQ55048__46__1

60. L-cysteine transport via diffusion (extracellular to periplasm)
   L-Cysteine [extracellular] <-> L-Cysteine [periplasm]

61. H2s transport via diffusion (extracellular to periplasm)
   Hydrogen sulfide [extracellular] <-> Hydrogen sulfide [periplasm]

62. CMP transport via diffusion (extracellular to periplasm)
   CMP [extracellular] <-> CMP [periplasm]
   Genes: G_KOQ56590__46__1 or G_KOQ58290__46__1 or G_KOQ56985__46__1 or G_KOQ55215__46__1

63. Copper (Cu+2) transport via diffusion (extracellular to periplasm)
   Copper [extracellular] <-> Copper [periplasm]

64. Chloride (Cl-1) transport via diffusion (extracellular to periplasm)
   Chloride [extracellular] <-> Chloride [periplasm]

65. Manganese (Mn+2) transport via diffusion (extracellular to periplasm)
   Manganese [extracellular] <-> Manganese [periplasm]

66. O-Acetyl-L-serine transport via diffusion (extracellular to periplasm)
   O-Acetyl-L-serine [extracellular] <-> O-Acetyl-L-serine [periplasm]
   Genes: G_KOQ53253__46__1 or G_KOQ57179__46__1

67. Malate transport via diffusion (extracellular to periplasm)
   L-Malate [extracellular] <-> L-Malate [periplasm]

68. Thiamine transport via diffusion (extracellular to periplasm)
   Thiamin [extracellular] <-> Thiamin [periplasm]

69. L-proline transport via diffusion (extracellular to periplasm)
   L-Proline [extracellular] <-> L-Proline [periplasm]

70. L-asparagine transport via diffusion (extracellular to periplasm)
   L-Asparagine [extracellular] <-> L-Asparagine [periplasm]

71. Calcium (Ca+2) transport via diffusion (extracellular to periplasm), EC 3.6.3.8
   Calcium [extracellular] <-> Calcium [periplasm]

72. D-Malate transport via diffusion (extracellular to periplasm)
   D-Malate [extracellular] <-> D-Malate [periplasm]

73. Methanol transport via diffusion (extracellular to periplasm)
   Methanol [extracellular] <-> Methanol [periplasm]

74. Biotin transport via diffusion (extracellular to periplasm)
   Biotin [extracellular] <-> Biotin [periplasm]
   Genes: G_KOQ57278__46__1

75. Pyridoxal transport via diffusion (extracellular)
   Pyridoxal [extracellular] <-> Pyridoxal [periplasm]

76. Quinate transport via diffusion (extracellular to periplasm)
   Quinate [extracellular] <-> Quinate [periplasm]
   Genes: G_KOQ52228__46__1

77. Nitrate transport via diffusion (extracellular to periplasm)
   Nitrate [extracellular] <-> Nitrate [periplasm]

78. Allantoin transport via diffusion (extracellular to periplasm)
   Allantoin [extracellular] <-> Allantoin [periplasm]

79. Ornithine transport via diffusion (extracellular to periplasm)
   Ornithine [extracellular] <-> Ornithine [periplasm]

80. (S)-Propane-1,2-diol transport via diffusion (extracellular to periplasm)
   (S)-Propane-1,2-diol [extracellular] <-> (S)-Propane-1,2-diol [periplasm]

81. Alpha-ketoglutarate transport via diffusion (extracellular to periplasm)
   2-Oxoglutarate [extracellular] <-> 2-Oxoglutarate [periplasm]

82. Propionate transport via diffusion
   Propionate (n-C3:0) [extracellular] <-> Propionate (n-C3:0) [periplasm]

83. L-threonine transport via diffusion (extracellular to periplasm)
   L-Threonine [extracellular] <-> L-Threonine [periplasm]

84. Acetoacetate transport via diffusion (extracellular to periplasm)
   Acetoacetate [extracellular] <-> Acetoacetate [periplasm]

85. Pyruvate transport via diffusion (extracellular to periplasm)
   Pyruvate [extracellular] <-> Pyruvate [periplasm]

86. L-galactonate transport via diffusion (extracellular to periplasm)
   L-Galactonate [extracellular] <-> L-Galactonate [periplasm]
   Genes: G_KOQ55441__46__1

87. Superoxide anion transport via diffusion (extracellular to periplasm)
   Superoxide anion [extracellular] <-> Superoxide anion [periplasm]
   Genes: G_KOQ56224__46__1

88. Tungstate transport via diffusion (extracellular to periplasm)
   Tungstate [extracellular] <-> Tungstate [periplasm]
   Genes: G_KOQ53205__46__1

89. D-tartrate transport via diffusion (extracellular to periplasm)
   D-tartrate [extracellular] <-> D-tartrate [periplasm]
   Genes: G_KOQ56340__46__1

90. Tetracycline transport via diffusion (extracellular to periplasm)
   Tetracycline [extracellular] <-> Tetracycline [periplasm]
   Genes: G_KOQ56122__46__1

91. Sodium transport via diffusion (extracellular to periplasm)
   Sodium [extracellular] <-> Sodium [periplasm]
   Genes: G_KOQ56603__46__1

92. D-methionine transport via diffusion (extracellular to periplasm)
   D-Methionine [extracellular] <-> D-Methionine [periplasm]
   Genes: G_KOQ53537__46__1 or G_KOQ50999__46__1

Genes: G_KOQ57838__46__1, G_KOQ55376__46__1, G_KOQ53004__46__1, G_KOQ54691__46__1, G_KOQ55805__46__1, G_KOQ56309__46__1, G_KOQ60719__46__1, G_KOQ60886__46__1, G_KOQ60999__46__1, G_KOQ60782__46__1, G_KOQ55356__46__1, G_KOQ58311__46__1, G_KOQ58310__46__1, G_KOQ57317__46__1, G_KOQ55894__46__1, G_KOQ52927__46__1, G_KOQ58894__46__1, G_KOQ58497__46__1, G_KOQ58011__46__1, G_KOQ61210__46__1, G_KOQ60486__46__1, G_KOQ55048__46__1, G_KOQ56590__46__1, G_KOQ58290__46__1, G_KOQ56985__46__1, G_KOQ55215__46__1, G_KOQ53253__46__1, G_KOQ57179__46__1, G_KOQ57278__46__1, G_KOQ52228__46__1, G_KOQ55441__46__1, G_KOQ56224__46__1, G_KOQ53205__46__1, G_KOQ56340__46__1, G_KOQ56122__46__1, G_KOQ56603__46__1, G_KOQ53537__46__1, G_KOQ50999__46__1